Carnobacterium_maltaromaticum_A39_bc83_testmultiplegenomes (TheMEMOLab/SalmonMicrobialGenomeAtlas_SMGA): Transport, extracellular (part 1 of 2)
Organism: Carnobacterium maltaromaticum
99 reactions and 245 genes.

- 1,2-Diacyl-sn-glycerol (dioctadecanoyl, n-C18:0) [extracellular space] -> 1,2-Diacyl-sn-glycerol (dioctadecanoyl, n-C18:0) [cytosol]. 1,2 diacylglycerol transport (extracellular to cytoplasm, n-C18:0), no gene assigned.
- Acetaldehyde [extracellular space] <-> Acetaldehyde [cytosol]. Acetaldehyde Reversible Transport, no gene assigned.
- N-acetyl-D-glucosamine [extracellular space] + Phosphoenolpyruvate [cytosol] -> N-acetyl-D-glucosamine 6-phosphate(2-) [cytosol] + Pyruvate [cytosol]. N-Acetyl-D-glucosamine transport via PEP:Pyr PTS, encoded by Carnobacterium_maltaromaticum_A39_bc83__testmultiplegenomes.RAST.CDS.2654.
- Acetate [extracellular space] <-> Acetate [cytosol]. acetate transporter, no gene assigned.
- S-Adenosyl-L-homocysteine [cytosol] -> S-Adenosyl-L-homocysteine [extracellular space]. Transport of S-adenosyl-L-homocysteine, secretion, no gene assigned.
- Allantoin [extracellular space] + H+ [extracellular space] <-> Allantoin [cytosol] + H+ [cytosol]. Allatoin transport in via proton symport, encoded by Carnobacterium_maltaromaticum_A39_bc83__testmultiplegenomes.RAST.CDS.224 or Carnobacterium_maltaromaticum_A39_bc83__testmultiplegenomes.RAST.CDS.225.
- D-Arabinose [extracellular space] <-> D-Arabinose [cytosol]. D-arabinose reversible transport, no gene assigned.
- Arbutin [extracellular space] + Phosphoenolpyruvate [cytosol] -> Arbutin 6-phosphate [cytosol] + Pyruvate [cytosol]. arbutin transport via PEP:Pyr PTS, encoded by Carnobacterium_maltaromaticum_A39_bc83__testmultiplegenomes.RAST.CDS.2654.
- Arsenobetaine [extracellular space] + ATP [cytosol] + H2O [cytosol] -> ADP [cytosol] + Arsenobetaine [cytosol] + H+ [cytosol] + phosphate [cytosol]. arsenobetaine transport in via ABC system, encoded by (Carnobacterium_maltaromaticum_A39_bc83__testmultiplegenomes.RAST.CDS.1168 or Carnobacterium_maltaromaticum_A39_bc83__testmultiplegenomes.RAST.CDS.1169 or Carnobacterium_maltaromaticum_A39_bc83__testmultiplegenomes.RAST.CDS.1629) and (Carnobacterium_maltaromaticum_A39_bc83__testmultiplegenomes.RAST.CDS.1628 or Carnobacterium_maltaromaticum_A39_bc83__testmultiplegenomes.RAST.CDS.1627 or Carnobacterium_maltaromaticum_A39_bc83__testmultiplegenomes.RAST.CDS.1168 or Carnobacterium_maltaromaticum_A39_bc83__testmultiplegenomes.RAST.CDS.1169) and (Carnobacterium_maltaromaticum_A39_bc83__testmultiplegenomes.RAST.CDS.1171 or Carnobacterium_maltaromaticum_A39_bc83__testmultiplegenomes.RAST.CDS.1170 or Carnobacterium_maltaromaticum_A39_bc83__testmultiplegenomes.RAST.CDS.1630).
- ATP [cytosol] + Biotin [extracellular space] + H2O [cytosol] -> ADP [cytosol] + Biotin [cytosol] + H+ [cytosol] + phosphate [cytosol]. Biotin transport via ABC system, encoded by Carnobacterium_maltaromaticum_A39_bc83__testmultiplegenomes.RAST.CDS.3706.
- calcium(2+) [extracellular space] + H+ [cytosol] -> calcium(2+) [cytosol] + H+ [extracellular space]. Calcium transport via proton antiport, irreversible, no gene assigned.
- ATP [cytosol] + Cadmium [cytosol] + H2O [cytosol] -> ADP [cytosol] + Cadmium [extracellular space] + H+ [cytosol] + phosphate [cytosol]. cadmium transport out via ABC system (EC 3.6.3.3, 3.6.3.46), encoded by Carnobacterium_maltaromaticum_A39_bc83__testmultiplegenomes.RAST.CDS.2754 or Carnobacterium_maltaromaticum_A39_bc83__testmultiplegenomes.RAST.CDS.1640 or Carnobacterium_maltaromaticum_A39_bc83__testmultiplegenomes.RAST.CDS.1639 or Carnobacterium_maltaromaticum_A39_bc83__testmultiplegenomes.RAST.CDS.1638 or Carnobacterium_maltaromaticum_A39_bc83__testmultiplegenomes.RAST.CDS.2753 or Carnobacterium_maltaromaticum_A39_bc83__testmultiplegenomes.RAST.CDS.3609 or Carnobacterium_maltaromaticum_A39_bc83__testmultiplegenomes.RAST.CDS.4050 or Carnobacterium_maltaromaticum_A39_bc83__testmultiplegenomes.RAST.CDS.809 or Carnobacterium_maltaromaticum_A39_bc83__testmultiplegenomes.RAST.CDS.792.
- cellobiose [extracellular space] + Phosphoenolpyruvate [cytosol] -> 6-Phospho-beta-D-glucosyl-(1,4)-D-glucose [cytosol] + Pyruvate [cytosol]. cellobiose transport via PEPPyr PTS, encoded by (Carnobacterium_maltaromaticum_A39_bc83__testmultiplegenomes.RAST.CDS.3510 or Carnobacterium_maltaromaticum_A39_bc83__testmultiplegenomes.RAST.CDS.221 or Carnobacterium_maltaromaticum_A39_bc83__testmultiplegenomes.RAST.CDS.2853 or Carnobacterium_maltaromaticum_A39_bc83__testmultiplegenomes.RAST.CDS.2855 or Carnobacterium_maltaromaticum_A39_bc83__testmultiplegenomes.RAST.CDS.3210 or Carnobacterium_maltaromaticum_A39_bc83__testmultiplegenomes.RAST.CDS.2854 or Carnobacterium_maltaromaticum_A39_bc83__testmultiplegenomes.RAST.CDS.3661 or Carnobacterium_maltaromaticum_A39_bc83__testmultiplegenomes.RAST.CDS.3733) or (Carnobacterium_maltaromaticum_A39_bc83__testmultiplegenomes.RAST.CDS.1511 or Carnobacterium_maltaromaticum_A39_bc83__testmultiplegenomes.RAST.CDS.3830 or Carnobacterium_maltaromaticum_A39_bc83__testmultiplegenomes.RAST.CDS.846 or Carnobacterium_maltaromaticum_A39_bc83__testmultiplegenomes.RAST.CDS.3508 or Carnobacterium_maltaromaticum_A39_bc83__testmultiplegenomes.RAST.CDS.3360 or Carnobacterium_maltaromaticum_A39_bc83__testmultiplegenomes.RAST.CDS.3397 or Carnobacterium_maltaromaticum_A39_bc83__testmultiplegenomes.RAST.CDS.758 or Carnobacterium_maltaromaticum_A39_bc83__testmultiplegenomes.RAST.CDS.1162 or Carnobacterium_maltaromaticum_A39_bc83__testmultiplegenomes.RAST.CDS.3209 or Carnobacterium_maltaromaticum_A39_bc83__testmultiplegenomes.RAST.CDS.3359 or Carnobacterium_maltaromaticum_A39_bc83__testmultiplegenomes.RAST.CDS.3732 or Carnobacterium_maltaromaticum_A39_bc83__testmultiplegenomes.RAST.CDS.3660 or Carnobacterium_maltaromaticum_A39_bc83__testmultiplegenomes.RAST.CDS.1161 or Carnobacterium_maltaromaticum_A39_bc83__testmultiplegenomes.RAST.CDS.3652 or Carnobacterium_maltaromaticum_A39_bc83__testmultiplegenomes.RAST.CDS.2856 or Carnobacterium_maltaromaticum_A39_bc83__testmultiplegenomes.RAST.CDS.3509 or Carnobacterium_maltaromaticum_A39_bc83__testmultiplegenomes.RAST.CDS.161 or Carnobacterium_maltaromaticum_A39_bc83__testmultiplegenomes.RAST.CDS.219 or Carnobacterium_maltaromaticum_A39_bc83__testmultiplegenomes.RAST.CDS.847 or Carnobacterium_maltaromaticum_A39_bc83__testmultiplegenomes.RAST.CDS.3375) or (Carnobacterium_maltaromaticum_A39_bc83__testmultiplegenomes.RAST.CDS.2852 or Carnobacterium_maltaromaticum_A39_bc83__testmultiplegenomes.RAST.CDS.763 or Carnobacterium_maltaromaticum_A39_bc83__testmultiplegenomes.RAST.CDS.3121).
- ATP [cytosol] + Choline [extracellular space] + H2O [cytosol] -> ADP [cytosol] + Choline [cytosol] + H+ [cytosol] + phosphate [cytosol]. choline transport via ABC system, encoded by (Carnobacterium_maltaromaticum_A39_bc83__testmultiplegenomes.RAST.CDS.3130 or Carnobacterium_maltaromaticum_A39_bc83__testmultiplegenomes.RAST.CDS.3131) or (Carnobacterium_maltaromaticum_A39_bc83__testmultiplegenomes.RAST.CDS.1664 or Carnobacterium_maltaromaticum_A39_bc83__testmultiplegenomes.RAST.CDS.1665) or Carnobacterium_maltaromaticum_A39_bc83__testmultiplegenomes.RAST.CDS.1666 or Carnobacterium_maltaromaticum_A39_bc83__testmultiplegenomes.RAST.CDS.1668.
- ATP [cytosol] + Choline sulfate [extracellular space] + H2O [cytosol] -> ADP [cytosol] + Choline sulfate [cytosol] + H+ [cytosol] + phosphate [cytosol]. Choline ABC transport, encoded by Carnobacterium_maltaromaticum_A39_bc83__testmultiplegenomes.RAST.CDS.1664 or Carnobacterium_maltaromaticum_A39_bc83__testmultiplegenomes.RAST.CDS.1665.
- Citrate [extracellular space] + H+ [extracellular space] -> Citrate [cytosol] + H+ [cytosol]. citrate transport in via proton symport, encoded by Carnobacterium_maltaromaticum_A39_bc83__testmultiplegenomes.RAST.CDS.35 or Carnobacterium_maltaromaticum_A39_bc83__testmultiplegenomes.RAST.CDS.36.
- 2 Chloride [extracellular space] + H+ [cytosol] <-> 2 Chloride [cytosol] + H+ [extracellular space]. Chloride/proton antiport, no gene assigned.
- CO2 [extracellular space] <-> CO2 [cytosol]. CO2 Transporter via Diffusion, no gene assigned.
- Co2+ [cytosol] <-> Co2+ [extracellular space]. cobalt transport in/out via permease (no H+), encoded by Carnobacterium_maltaromaticum_A39_bc83__testmultiplegenomes.RAST.CDS.3848 or Carnobacterium_maltaromaticum_A39_bc83__testmultiplegenomes.RAST.CDS.2424 or Carnobacterium_maltaromaticum_A39_bc83__testmultiplegenomes.RAST.CDS.127 or Carnobacterium_maltaromaticum_A39_bc83__testmultiplegenomes.RAST.CDS.2425.
- ATP [cytosol] + crotonobetaine [extracellular space] + H2O [cytosol] -> ADP [cytosol] + crotonobetaine [cytosol] + H+ [cytosol] + phosphate [cytosol]. Crotono-betaine ABC transport, encoded by (Carnobacterium_maltaromaticum_A39_bc83__testmultiplegenomes.RAST.CDS.1628 or Carnobacterium_maltaromaticum_A39_bc83__testmultiplegenomes.RAST.CDS.1627 or Carnobacterium_maltaromaticum_A39_bc83__testmultiplegenomes.RAST.CDS.1169 or Carnobacterium_maltaromaticum_A39_bc83__testmultiplegenomes.RAST.CDS.1168) and (Carnobacterium_maltaromaticum_A39_bc83__testmultiplegenomes.RAST.CDS.1169 or Carnobacterium_maltaromaticum_A39_bc83__testmultiplegenomes.RAST.CDS.1168 or Carnobacterium_maltaromaticum_A39_bc83__testmultiplegenomes.RAST.CDS.1629) and (Carnobacterium_maltaromaticum_A39_bc83__testmultiplegenomes.RAST.CDS.1630 or Carnobacterium_maltaromaticum_A39_bc83__testmultiplegenomes.RAST.CDS.1171 or Carnobacterium_maltaromaticum_A39_bc83__testmultiplegenomes.RAST.CDS.1170).
- L-cysteine [extracellular space] + H+ [extracellular space] <-> L-cysteine [cytosol] + H+ [cytosol]. L-cysteine reversible transport via proton symport, no gene assigned.
- laurate [extracellular space] <-> laurate [cytosol]. Fatty acid (dodecanoate) transport via facilitated irreversible diffusion, no gene assigned.
- H+ [extracellular space] + D-lactate [extracellular space] <-> H+ [cytosol] + D-lactate [cytosol]. D-Lactate Transport via Proton Symport, no gene assigned.
- Ethanolamine [extracellular space] + H+ [extracellular space] -> Ethanolamine [cytosol] + H+ [cytosol]. Ethanolamine transport in via proton symport, encoded by Carnobacterium_maltaromaticum_A39_bc83__testmultiplegenomes.RAST.CDS.529.
- Ethanol [extracellular space] + H+ [extracellular space] <-> Ethanol [cytosol] + H+ [cytosol]. ethanol reversible transport via proton symport, no gene assigned.
- Fe2+ [extracellular space] -> Fe2+ [cytosol]. Transport of Iron (Fe2+), encoded by Carnobacterium_maltaromaticum_A39_bc83__testmultiplegenomes.RAST.CDS.2289.
- ATP [cytosol] + Fe3+ [extracellular space] + H2O [cytosol] -> ADP [cytosol] + Fe3+ [cytosol] + H+ [cytosol] + phosphate [cytosol]. iron (III) transport via ABC system (EC 3.6.3.30), no gene assigned.
- ATP [cytosol] + Ferrichrome [extracellular space] + H2O [cytosol] -> ADP [cytosol] + Ferrichrome [cytosol] + H+ [cytosol] + phosphate [cytosol]. Ferrichrome transport via ABC module, encoded by (Carnobacterium_maltaromaticum_A39_bc83__testmultiplegenomes.RAST.CDS.1932 or Carnobacterium_maltaromaticum_A39_bc83__testmultiplegenomes.RAST.CDS.3479 or Carnobacterium_maltaromaticum_A39_bc83__testmultiplegenomes.RAST.CDS.1933) or (Carnobacterium_maltaromaticum_A39_bc83__testmultiplegenomes.RAST.CDS.1445 and (Carnobacterium_maltaromaticum_A39_bc83__testmultiplegenomes.RAST.CDS.1442 or Carnobacterium_maltaromaticum_A39_bc83__testmultiplegenomes.RAST.CDS.1443)).
- Folate [extracellular space] + H+ [extracellular space] <-> Folate [cytosol] + H+ [cytosol]. Folate Transport via Proton Symport, no gene assigned.
- D-Fructose [extracellular space] + Phosphoenolpyruvate [cytosol] -> D-Fructose 1-phosphate [cytosol] + Pyruvate [cytosol]. D-fructose transport via PEP:Pyr PTS, encoded by (Carnobacterium_maltaromaticum_A39_bc83__testmultiplegenomes.RAST.CDS.2252 or Carnobacterium_maltaromaticum_A39_bc83__testmultiplegenomes.RAST.CDS.2253 or Carnobacterium_maltaromaticum_A39_bc83__testmultiplegenomes.RAST.CDS.2254) or Carnobacterium_maltaromaticum_A39_bc83__testmultiplegenomes.RAST.CDS.2654 or (Carnobacterium_maltaromaticum_A39_bc83__testmultiplegenomes.RAST.CDS.2254 or Carnobacterium_maltaromaticum_A39_bc83__testmultiplegenomes.RAST.CDS.2252 or Carnobacterium_maltaromaticum_A39_bc83__testmultiplegenomes.RAST.CDS.2253) or (Carnobacterium_maltaromaticum_A39_bc83__testmultiplegenomes.RAST.CDS.2254 or Carnobacterium_maltaromaticum_A39_bc83__testmultiplegenomes.RAST.CDS.2253 or Carnobacterium_maltaromaticum_A39_bc83__testmultiplegenomes.RAST.CDS.2252).
- D-Fructose [extracellular space] + Phosphoenolpyruvate [cytosol] -> D-Fructose 6-phosphate [cytosol] + Pyruvate [cytosol]. Fructose transport via PEP:Pyr PTS (f6p generating), encoded by Carnobacterium_maltaromaticum_A39_bc83__testmultiplegenomes.RAST.CDS.4198.
- galactitol [extracellular space] + Phosphoenolpyruvate [cytosol] -> Galactitol 1-phosphate [cytosol] + Pyruvate [cytosol]. Galactitol transport via PEP:Pyr PTS, encoded by (Carnobacterium_maltaromaticum_A39_bc83__testmultiplegenomes.RAST.CDS.141 and Carnobacterium_maltaromaticum_A39_bc83__testmultiplegenomes.RAST.CDS.2654) or Carnobacterium_maltaromaticum_A39_bc83__testmultiplegenomes.RAST.CDS.142 or Carnobacterium_maltaromaticum_A39_bc83__testmultiplegenomes.RAST.CDS.143.
- D-Glucosamine [extracellular space] + Phosphoenolpyruvate [cytosol] -> D-Glucosamine 6-phosphate [cytosol] + Pyruvate [cytosol]. D-glucosamine transport via PEP:Pyr PTS, encoded by Carnobacterium_maltaromaticum_A39_bc83__testmultiplegenomes.RAST.CDS.2654.
- ATP [cytosol] + gamma-butyrobetaine [extracellular space] + H2O [cytosol] -> ADP [cytosol] + gamma-butyrobetaine [cytosol] + H+ [cytosol] + phosphate [cytosol]. gbbtn[c] ABC transport, encoded by (Carnobacterium_maltaromaticum_A39_bc83__testmultiplegenomes.RAST.CDS.1171 or Carnobacterium_maltaromaticum_A39_bc83__testmultiplegenomes.RAST.CDS.1170 or Carnobacterium_maltaromaticum_A39_bc83__testmultiplegenomes.RAST.CDS.1630) and (Carnobacterium_maltaromaticum_A39_bc83__testmultiplegenomes.RAST.CDS.1169 or Carnobacterium_maltaromaticum_A39_bc83__testmultiplegenomes.RAST.CDS.1168 or Carnobacterium_maltaromaticum_A39_bc83__testmultiplegenomes.RAST.CDS.1629) and (Carnobacterium_maltaromaticum_A39_bc83__testmultiplegenomes.RAST.CDS.1169 or Carnobacterium_maltaromaticum_A39_bc83__testmultiplegenomes.RAST.CDS.1627 or Carnobacterium_maltaromaticum_A39_bc83__testmultiplegenomes.RAST.CDS.1168 or Carnobacterium_maltaromaticum_A39_bc83__testmultiplegenomes.RAST.CDS.1628).
- D-gluconate [extracellular space] + H+ [extracellular space] <-> D-gluconate [cytosol] + H+ [cytosol]. D-gluconate transport via proton symport, reversible, encoded by Carnobacterium_maltaromaticum_A39_bc83__testmultiplegenomes.RAST.CDS.673.
- D-glucose [extracellular space] + Phosphoenolpyruvate [cytosol] -> D-Glucose 6-phosphate [cytosol] + Pyruvate [cytosol]. D-glucose transport via PEP:Pyr PTS, encoded by Carnobacterium_maltaromaticum_A39_bc83__testmultiplegenomes.RAST.CDS.2654 or Carnobacterium_maltaromaticum_A39_bc83__testmultiplegenomes.RAST.CDS.432 or (Carnobacterium_maltaromaticum_A39_bc83__testmultiplegenomes.RAST.CDS.856 or Carnobacterium_maltaromaticum_A39_bc83__testmultiplegenomes.RAST.CDS.3501 or Carnobacterium_maltaromaticum_A39_bc83__testmultiplegenomes.RAST.CDS.278 or Carnobacterium_maltaromaticum_A39_bc83__testmultiplegenomes.RAST.CDS.89) or Carnobacterium_maltaromaticum_A39_bc83__testmultiplegenomes.RAST.CDS.2655 or Carnobacterium_maltaromaticum_A39_bc83__testmultiplegenomes.RAST.CDS.432.
- D-glucose [extracellular space] + H+ [extracellular space] -> D-glucose [cytosol] + H+ [cytosol]. D-glucose transport in via proton symport, encoded by Carnobacterium_maltaromaticum_A39_bc83__testmultiplegenomes.RAST.CDS.953.
- ATP [cytosol] + L-glutamine [extracellular space] + H2O [cytosol] -> ADP [cytosol] + L-glutamine [cytosol] + H+ [cytosol] + phosphate [cytosol]. L-glutamine transport via ABC system (EC 3.6.3.21), encoded by (Carnobacterium_maltaromaticum_A39_bc83__testmultiplegenomes.RAST.CDS.660 or Carnobacterium_maltaromaticum_A39_bc83__testmultiplegenomes.RAST.CDS.661 or Carnobacterium_maltaromaticum_A39_bc83__testmultiplegenomes.RAST.CDS.1175 or Carnobacterium_maltaromaticum_A39_bc83__testmultiplegenomes.RAST.CDS.1176) or (Carnobacterium_maltaromaticum_A39_bc83__testmultiplegenomes.RAST.CDS.661 or Carnobacterium_maltaromaticum_A39_bc83__testmultiplegenomes.RAST.CDS.660).
- 4-Aminobutanoate [cytosol] + L-glutamate [extracellular space] <-> 4-Aminobutanoate [extracellular space] + L-glutamate [cytosol]. 4-aminobutyrate/glutamate antiport, encoded by Carnobacterium_maltaromaticum_A39_bc83__testmultiplegenomes.RAST.CDS.412 or Carnobacterium_maltaromaticum_A39_bc83__testmultiplegenomes.RAST.CDS.413 or Carnobacterium_maltaromaticum_A39_bc83__testmultiplegenomes.RAST.CDS.4132 or Carnobacterium_maltaromaticum_A39_bc83__testmultiplegenomes.RAST.CDS.411.
- ATP [cytosol] + glycine betaine [extracellular space] + H2O [cytosol] -> ADP [cytosol] + glycine betaine [cytosol] + H+ [cytosol] + phosphate [cytosol]. Glycine betaine transport via ABC system, encoded by (Carnobacterium_maltaromaticum_A39_bc83__testmultiplegenomes.RAST.CDS.1171 or Carnobacterium_maltaromaticum_A39_bc83__testmultiplegenomes.RAST.CDS.1170 or Carnobacterium_maltaromaticum_A39_bc83__testmultiplegenomes.RAST.CDS.1630) or ((Carnobacterium_maltaromaticum_A39_bc83__testmultiplegenomes.RAST.CDS.1171 or Carnobacterium_maltaromaticum_A39_bc83__testmultiplegenomes.RAST.CDS.1170 or Carnobacterium_maltaromaticum_A39_bc83__testmultiplegenomes.RAST.CDS.1630) and (Carnobacterium_maltaromaticum_A39_bc83__testmultiplegenomes.RAST.CDS.1628 or Carnobacterium_maltaromaticum_A39_bc83__testmultiplegenomes.RAST.CDS.1169 or Carnobacterium_maltaromaticum_A39_bc83__testmultiplegenomes.RAST.CDS.1627 or Carnobacterium_maltaromaticum_A39_bc83__testmultiplegenomes.RAST.CDS.1168) and (Carnobacterium_maltaromaticum_A39_bc83__testmultiplegenomes.RAST.CDS.1629 or Carnobacterium_maltaromaticum_A39_bc83__testmultiplegenomes.RAST.CDS.1169 or Carnobacterium_maltaromaticum_A39_bc83__testmultiplegenomes.RAST.CDS.1168)).
- ATP [cytosol] + Glycerol 3-phosphate [extracellular space] + H2O [cytosol] -> ADP [cytosol] + Glycerol 3-phosphate [cytosol] + H+ [cytosol] + phosphate [cytosol]. sn-Glycerol 3-phosphate transport via ABC system (EC 3.6.3.20), encoded by (Carnobacterium_maltaromaticum_A39_bc83__testmultiplegenomes.RAST.CDS.3523 or Carnobacterium_maltaromaticum_A39_bc83__testmultiplegenomes.RAST.CDS.3524) or Carnobacterium_maltaromaticum_A39_bc83__testmultiplegenomes.RAST.CDS.3519 or Carnobacterium_maltaromaticum_A39_bc83__testmultiplegenomes.RAST.CDS.3520 or (Carnobacterium_maltaromaticum_A39_bc83__testmultiplegenomes.RAST.CDS.3521 or Carnobacterium_maltaromaticum_A39_bc83__testmultiplegenomes.RAST.CDS.3522).
- ATP [cytosol] + Gly-Cys [extracellular space] + H2O [cytosol] -> ADP [cytosol] + Gly-Cys [cytosol] + H+ [cytosol] + phosphate [cytosol]. Gly-Cys ABC transporter, encoded by (Carnobacterium_maltaromaticum_A39_bc83__testmultiplegenomes.RAST.CDS.2618 or Carnobacterium_maltaromaticum_A39_bc83__testmultiplegenomes.RAST.CDS.2619) or Carnobacterium_maltaromaticum_A39_bc83__testmultiplegenomes.RAST.CDS.2617.
- Glycerol [cytosol] <-> Glycerol [extracellular space]. Glycerol Transport via Channel, encoded by Carnobacterium_maltaromaticum_A39_bc83__testmultiplegenomes.RAST.CDS.76 or Carnobacterium_maltaromaticum_A39_bc83__testmultiplegenomes.RAST.CDS.77 or Carnobacterium_maltaromaticum_A39_bc83__testmultiplegenomes.RAST.CDS.1215.
- H2O [extracellular space] <-> H2O [cytosol]. H2O Transport via Diffusion, encoded by Carnobacterium_maltaromaticum_A39_bc83__testmultiplegenomes.RAST.CDS.441.
- ATP [cytosol] + H2O [cytosol] + Protoheme [extracellular space] -> ADP [cytosol] + H+ [cytosol] + Protoheme [cytosol] + phosphate [cytosol]. Heme transport via ABC system (EC 3.6.3.41), no gene assigned.
- ATP [cytosol] + H2O [cytosol] + Hg2+ [cytosol] -> ADP [cytosol] + H+ [cytosol] + Hg2+ [extracellular space] + phosphate [cytosol]. Mercury (Hg+2) ABC transporter, encoded by Carnobacterium_maltaromaticum_A39_bc83__testmultiplegenomes.RAST.CDS.2754 or Carnobacterium_maltaromaticum_A39_bc83__testmultiplegenomes.RAST.CDS.1640 or Carnobacterium_maltaromaticum_A39_bc83__testmultiplegenomes.RAST.CDS.2753 or Carnobacterium_maltaromaticum_A39_bc83__testmultiplegenomes.RAST.CDS.1638 or Carnobacterium_maltaromaticum_A39_bc83__testmultiplegenomes.RAST.CDS.1639 or Carnobacterium_maltaromaticum_A39_bc83__testmultiplegenomes.RAST.CDS.3609 or Carnobacterium_maltaromaticum_A39_bc83__testmultiplegenomes.RAST.CDS.792 or Carnobacterium_maltaromaticum_A39_bc83__testmultiplegenomes.RAST.CDS.809 or Carnobacterium_maltaromaticum_A39_bc83__testmultiplegenomes.RAST.CDS.4050.
- H+ [extracellular space] + L-histidine [extracellular space] <-> H+ [cytosol] + L-histidine [cytosol]. L-histidine reversible transport via proton symport, no gene assigned.
- Hypoxanthine [extracellular space] <-> Hypoxanthine [cytosol]. Hypoxanthine Transport, encoded by Carnobacterium_maltaromaticum_A39_bc83__testmultiplegenomes.RAST.CDS.1258 or (Carnobacterium_maltaromaticum_A39_bc83__testmultiplegenomes.RAST.CDS.3152 or Carnobacterium_maltaromaticum_A39_bc83__testmultiplegenomes.RAST.CDS.3151).
- ATP [cytosol] + H2O [cytosol] + L-isoleucine [extracellular space] -> ADP [cytosol] + H+ [cytosol] + L-isoleucine [cytosol] + phosphate [cytosol]. L-isoleucine transport via ABC system, encoded by (Carnobacterium_maltaromaticum_A39_bc83__testmultiplegenomes.RAST.CDS.970 or Carnobacterium_maltaromaticum_A39_bc83__testmultiplegenomes.RAST.CDS.969) or Carnobacterium_maltaromaticum_A39_bc83__testmultiplegenomes.RAST.CDS.971 or (Carnobacterium_maltaromaticum_A39_bc83__testmultiplegenomes.RAST.CDS.966 or Carnobacterium_maltaromaticum_A39_bc83__testmultiplegenomes.RAST.CDS.967) or Carnobacterium_maltaromaticum_A39_bc83__testmultiplegenomes.RAST.CDS.968 or Carnobacterium_maltaromaticum_A39_bc83__testmultiplegenomes.RAST.CDS.972.
- ATP [cytosol] + H2O [cytosol] + potassium [extracellular space] -> ADP [cytosol] + H+ [cytosol] + potassium [cytosol] + phosphate [cytosol]. Potassium ABC transporter (EC 3.6.3.10, 3.6.3.12), encoded by Carnobacterium_maltaromaticum_A39_bc83__testmultiplegenomes.RAST.CDS.781 or Carnobacterium_maltaromaticum_A39_bc83__testmultiplegenomes.RAST.CDS.782 or Carnobacterium_maltaromaticum_A39_bc83__testmultiplegenomes.RAST.CDS.779.
- potassium [extracellular space] <-> potassium [cytosol]. potassium transport via uniport reversible (facilitated diffusion), no gene assigned.
- H+ [extracellular space] + potassium [extracellular space] -> H+ [cytosol] + potassium [cytosol]. potassium irreversible transport  via proton symport, encoded by Carnobacterium_maltaromaticum_A39_bc83__testmultiplegenomes.RAST.CDS.3382.
- ATP [cytosol] + H2O [cytosol] + L-leucine [extracellular space] -> ADP [cytosol] + H+ [cytosol] + L-leucine [cytosol] + phosphate [cytosol]. L-leucine transport via ABC system, encoded by (Carnobacterium_maltaromaticum_A39_bc83__testmultiplegenomes.RAST.CDS.969 or Carnobacterium_maltaromaticum_A39_bc83__testmultiplegenomes.RAST.CDS.970) or Carnobacterium_maltaromaticum_A39_bc83__testmultiplegenomes.RAST.CDS.971 or (Carnobacterium_maltaromaticum_A39_bc83__testmultiplegenomes.RAST.CDS.967 or Carnobacterium_maltaromaticum_A39_bc83__testmultiplegenomes.RAST.CDS.966) or Carnobacterium_maltaromaticum_A39_bc83__testmultiplegenomes.RAST.CDS.968 or Carnobacterium_maltaromaticum_A39_bc83__testmultiplegenomes.RAST.CDS.972.
- ATP [cytosol] + H2O [cytosol] + Maltose [extracellular space] -> ADP [cytosol] + H+ [cytosol] + Maltose [cytosol] + phosphate [cytosol]. maltose transport via ABC system (EC 3.6.3.19), encoded by Carnobacterium_maltaromaticum_A39_bc83__testmultiplegenomes.RAST.CDS.2784 or (Carnobacterium_maltaromaticum_A39_bc83__testmultiplegenomes.RAST.CDS.2612 or Carnobacterium_maltaromaticum_A39_bc83__testmultiplegenomes.RAST.CDS.486 or Carnobacterium_maltaromaticum_A39_bc83__testmultiplegenomes.RAST.CDS.487) or (Carnobacterium_maltaromaticum_A39_bc83__testmultiplegenomes.RAST.CDS.2783 or Carnobacterium_maltaromaticum_A39_bc83__testmultiplegenomes.RAST.CDS.2782 or Carnobacterium_maltaromaticum_A39_bc83__testmultiplegenomes.RAST.CDS.2781) or Carnobacterium_maltaromaticum_A39_bc83__testmultiplegenomes.RAST.CDS.2613 or (Carnobacterium_maltaromaticum_A39_bc83__testmultiplegenomes.RAST.CDS.2780 or Carnobacterium_maltaromaticum_A39_bc83__testmultiplegenomes.RAST.CDS.2779).